Terpenoid backbone biosynthesis - Enterobacter cloacae ECNIH2
KEGG pathway ecle00900
Organism: Enterobacter cloacae ECNIH2 (Prokaryotes > Bacteria > Enterobacteria > Enterobacter)
Derived from the reference map by orthology, which does not show that the pathway is active here.
Class: Metabolism > Metabolism of terpenoids and polyketides

C5 isoprenoid biosynthesis, non-mevalonate pathway (module M00096, complete in this genome)
(1) D-Glyceraldehyde 3-phosphate + Pyruvate <=> 1-Deoxy-D-xylulose 5-phosphate. Pyruvate + D-Glyceraldehyde 3-phosphate <=> 1-Deoxy-D-xylulose 5-phosphate + CO2 (R05636, EC 2.2.1.7). Catalysed by 1-deoxy-D-xylulose-5-phosphate synthase: ECNIH2_05760.
(2) 1-Deoxy-D-xylulose 5-phosphate => 2-C-Methyl-D-erythritol 4-phosphate. 2-C-Methyl-D-erythritol 4-phosphate + NADP+ <=> 1-Deoxy-D-xylulose 5-phosphate + NADPH + H+ (R05688, EC 1.1.1.267). Catalysed by 1-deoxy-D-xylulose-5-phosphate reductoisomerase: ECNIH2_05015.
(3) 2-C-Methyl-D-erythritol 4-phosphate => 4-(Cytidine 5'-diphospho)-2-C-methyl-D-erythritol. 2-C-Methyl-D-erythritol 4-phosphate + CTP <=> 4-(Cytidine 5'-diphospho)-2-C-methyl-D-erythritol + Diphosphate (R05633, EC 2.7.7.60). Catalysed by 2-C-methyl-D-erythritol 4-phosphate cytidylyltransferase: ECNIH2_18160.
(4) 4-(Cytidine 5'-diphospho)-2-C-methyl-D-erythritol => 2-Phospho-4-(cytidine 5'-diphospho)-2-C-methyl-D-erythritol. 4-(Cytidine 5'-diphospho)-2-C-methyl-D-erythritol + ATP <=> 2-Phospho-4-(cytidine 5'-diphospho)-2-C-methyl-D-erythritol + ADP (R05634, EC 2.7.1.148). Catalysed by 4-diphosphocytidyl-2-C-methyl-D-erythritol kinase: ECNIH2_12910.
(5) 2-Phospho-4-(cytidine 5'-diphospho)-2-C-methyl-D-erythritol => 2-C-Methyl-D-erythritol 2,4-cyclodiphosphate. 2-Phospho-4-(cytidine 5'-diphospho)-2-C-methyl-D-erythritol <=> 2-C-Methyl-D-erythritol 2,4-cyclodiphosphate + CMP (R05637, EC 4.6.1.12). Catalysed by 2-C-methyl-D-erythritol 2,4-cyclodiphosphate synthase: ispF (ECNIH2_18155).
(6) 2-C-Methyl-D-erythritol 2,4-cyclodiphosphate => 1-Hydroxy-2-methyl-2-butenyl 4-diphosphate. 2-C-Methyl-D-erythritol 2,4-cyclodiphosphate + 2 Reduced ferredoxin <=> 1-Hydroxy-2-methyl-2-butenyl 4-diphosphate + H2O + 2 Oxidized ferredoxin (R08689, EC 1.17.7.1). Catalysed by (E)-4-hydroxy-3-methylbut-2-enyl-diphosphate synthase: ECNIH2_16860. Alternatively: 1-Hydroxy-2-methyl-2-butenyl 4-diphosphate + H2O + Oxidized flavodoxin <=> 2-C-Methyl-D-erythritol 2,4-cyclodiphosphate + Reduced flavodoxin (R10859, EC 1.17.7.3). Catalysed by (E)-4-hydroxy-3-methylbut-2-enyl-diphosphate synthase: ECNIH2_16860.
(7) 1-Hydroxy-2-methyl-2-butenyl 4-diphosphate => Isopentenyl diphosphate. 1-Hydroxy-2-methyl-2-butenyl 4-diphosphate + 2 Reduced ferredoxin + 2 H+ <=> Isopentenyl diphosphate + 2 Oxidized ferredoxin + H2O (R05884, EC 1.17.7.4). Catalysed by 4-hydroxy-3-methylbut-2-en-1-yl diphosphate reductase: ispH (ECNIH2_04305).
(8) Isopentenyl diphosphate <=> Dimethylallyl diphosphate (R01123, EC 5.3.3.2). Catalysed by isopentenyl-diphosphate Delta-isomerase: ECNIH2_18750.

C10-C20 isoprenoid biosynthesis, bacteria (module M00364, complete in this genome)
(1) Dimethylallyl diphosphate + Isopentenyl diphosphate => Geranyl diphosphate. Dimethylallyl diphosphate + Isopentenyl diphosphate <=> Diphosphate + Geranyl diphosphate (R01658, EC 2.5.1.1). Catalysed by farnesyl diphosphate synthase: ECNIH2_05765.
(2) Geranyl diphosphate + Isopentenyl diphosphate => trans,trans-Farnesyl diphosphate. Geranyl diphosphate + Isopentenyl diphosphate <=> Diphosphate + trans,trans-Farnesyl diphosphate (R02003, EC 2.5.1.10). Catalysed by farnesyl diphosphate synthase: ECNIH2_05765.
(3) trans,trans-Farnesyl diphosphate + Isopentenyl diphosphate => Geranylgeranyl diphosphate. Reaction R02061. No gene is listed for this step.

Further reactions
- Acetyl-CoA <=> Acetoacetyl-CoA. 2 Acetyl-CoA <=> CoA + Acetoacetyl-CoA (R00238, EC 2.3.1.9). Catalysed by acetyl-CoA C-acetyltransferase: ECNIH2_18605.
- trans-Anhydromevalonate 5-phosphate => Isopentenyl phosphate. trans-Anhydromevalonate 5-phosphate <=> Isopentenyl phosphate + CO2 (R12895, EC 4.1.1.126). Catalysed by flavin prenyltransferase: ECNIH2_16155, ECNIH2_18105.
- 1-Hydroxy-2-methyl-2-butenyl 4-diphosphate => Dimethylallyl diphosphate. Dimethylallyl diphosphate + 2 Oxidized ferredoxin + H2O <=> 1-Hydroxy-2-methyl-2-butenyl 4-diphosphate + 2 Reduced ferredoxin + 2 H+ (R08210, EC 1.17.7.4). Catalysed by 4-hydroxy-3-methylbut-2-en-1-yl diphosphate reductase: ispH.
- trans,trans-Farnesyl diphosphate => di-trans,poly-cis-Undecaprenyl diphosphate. trans,trans-Farnesyl diphosphate + 8 Isopentenyl diphosphate <=> di-trans,poly-cis-Undecaprenyl diphosphate + 8 Diphosphate (R06447, EC 2.5.1.31). Catalysed by undecaprenyl diphosphate synthase: ECNIH2_05020.
- trans,trans-Farnesyl diphosphate => all-trans-Octaprenyl diphosphate. trans,trans-Farnesyl diphosphate + 5 Isopentenyl diphosphate <=> all-trans-Octaprenyl diphosphate + 5 Diphosphate (R09248, EC 2.5.1.90). Catalysed by octaprenyl-diphosphate synthase: ECNIH2_20735.

Modules complete in this genome
- C10-C20 isoprenoid biosynthesis, bacteria (M00364)
- C5 isoprenoid biosynthesis, non-mevalonate pathway (M00096)
